L_ruminis (behzadk/ParaGEM): Cell wall
Organism: an organism or community that the file does not name
8 reactions and 4 genes.
The model file names no subsystems; reactions are grouped by the subsystem or pathway that their identifiers have in BiGG, VMH, KEGG or MetaCyc, so a group may be only a fragment of its pathway.

1. Lipoteichoic acid synthesis  n24   linked  glucose substituted (LIPO1S24_BS)
   2400 UDPglucose + 2400 CDPglycerol + Diglucosyl 1 2 diacylglycerol => 2400 CMP + 4800 H+ + 2400 UDP + Lipoteichoic acid n24 linked glucose substituted  (cytosol)

2. Lipoteichoic acid synthesis  n24   linked  N acetylglucosamine substituted (LIPO2S24_BS)
   2400 UDP-N-acetyl-D-glucosamine + 2400 CDPglycerol + Diglucosyl 1 2 diacylglycerol => 2400 CMP + 4800 H+ + 2400 UDP + Lipoteichoic acid n24 linked N acetyl D glucosamine  (cytosol)

3. Lipoteichoic acid synthesis  n24   unliked  D alanine substituted (LIPO3S24_BS)
   2400 D-Alanine + 2400 ATP + 2400 H2O + 2400 CDPglycerol + Diglucosyl 1 2 diacylglycerol => 2400 AMP + 2400 CMP + 4800 H+ + 2400 Diphosphate + Lipoteichoic acid n24 linked D alanine substituted  (cytosol)
   Genes: KRM82538_1 and KRM82539_1 and KRM82540_1 and KRM82541_1

4. Lipoteichoic acid synthesis  n24   linked  unsubstituted (LIPO4S24_BS)
   2400 CDPglycerol + Diglucosyl 1 2 diacylglycerol => 2400 CMP + 2400 H+ + Lipoteichoic acid n24 linked unsubstituted  (cytosol)

5. Peptidoglycan subunit synthesis (PPTGS_BS)
   Undecaprenyl-diphospho-N-acetylmuramoyl-(N-acetylglucosamine)-L-ala-D-glu-meso-2,6-diaminopimeloyl-D-ala-D-ala => H+ + Undecaprenyl diphosphate + Peptidoglycan subunit of Bacillus subtilis  (cytosol)

6. Glycerol teichoic acid  n45   unlinked  unsubstituted (TECA1S45)
   UDP-N-acetyl-D-glucosamine + UDP-N-acetyl-D-mannosamine + 45 CDPglycerol => 45 CMP + 46 H+ + UDP + UMP + Glycerol teichoic acid n45 unlinked unsubstituted  (cytosol)

7. Glycerol teichoic acid  n45   unlinked  D ala substituted (TECA2S45)
   45 D-Alanine + 45 ATP + 45 H2O + UDP-N-acetyl-D-glucosamine + UDP-N-acetyl-D-mannosamine + 45 CDPglycerol => 45 AMP + 45 CMP + 91 H+ + 45 Diphosphate + UDP + UMP + Glycerol teichoic acid n45 unlinked D ala substituted  (cytosol)

8. Glycerol teichoic acid  n45   unlinked  glucose substituted (TECA3S45)
   H2O + UDP-N-acetyl-D-glucosamine + UDP-N-acetyl-D-mannosamine + 45 UDPglucose + 45 CDPglycerol => 45 CMP + 91 H+ + 46 UDP + UMP + Glycerol teichoic acid n45 unlinked glucose substituted  (cytosol)